sucrose degradation IV (sucrose phosphorylase) in an organism or community that the file does not name
Subsystem of GCA_013304445.1 (dienerlab/2026_strain_course), a genome-scale metabolic model of an organism or community that the file does not name. It holds 12 reactions and 6 genes.

1. ATP:D-fructose 6-phosphotransferase, EC 2.7.1.1, 2.7.1.2
   ATP + D-Fructose => H+ + ADP + D-fructose-6-phosphate  (cytosol)
   Genes: JAAITA010000006_1_119
   KEGG R00760; MetaNetX MNXR106668

2. D-glucose-6-phosphate aldose-ketose-isomerase, EC 5.3.1.9
   D-glucose-6-phosphate <=> D-fructose-6-phosphate  (cytosol)
   Genes: JAAITA010000004_1_127 or JAAITA010000007_1_26 or JAAITA010000011_1_42
   KEGG R00771; MetaNetX MNXR106678

3. beta-D-Glucose 6-phosphate ketol-isomerase, EC 5.3.1.9
   beta-D-Glucose 6-phosphate <=> D-fructose-6-phosphate  (cytosol)
   Genes: JAAITA010000004_1_127 or JAAITA010000007_1_26 or JAAITA010000011_1_42

4. alpha-D-Glucose 1-phosphate 1,6-phosphomutase, EC 5.4.2.2
   Glucose-1-phosphate <=> D-glucose-6-phosphate  (cytosol)
   Genes: JAAITA010000003_1_31
   KEGG R08639; MetaNetX MNXR102548

5. alpha-D-Glucose 6-phosphate ketol-isomerase, EC 5.3.1.9
   D-glucose-6-phosphate <=> beta-D-Glucose 6-phosphate  (cytosol)
   Genes: JAAITA010000004_1_127 or JAAITA010000007_1_26 or JAAITA010000011_1_42

6. alpha-D-glucose 1,6-phosphomutase, EC 5.4.2.2
   Glucose-1-phosphate <=> beta-D-Glucose 6-phosphate  (cytosol)
   Genes: JAAITA010000003_1_31

7. D-Ribose 1,5-phosphomutase, EC 5.4.2.7
   Ribose 1-phosphate <=> ribose-5-phosphate  (cytosol)
   Genes: JAAITA010000001_1_60 or JAAITA010000003_1_31
   MetaNetX MNXR106810

8. alpha-D-Hexose 1-phosphate 1,6-phosphomutase, EC 5.4.2.2
   alpha-D-Hexose 1-phosphate <=> alpha-D-Hexose 6-phosphate  (cytosol)
   Genes: JAAITA010000003_1_31
   KEGG R03319; MetaNetX MNXR108091

9. ATP:D-fructose 6-phosphotransferase, EC 2.7.1.1, 2.7.1.2
   ATP + D-Fructose => H+ + ADP + 6-O-phosphonato-beta-D-fructofuranose  (cytosol)
   Genes: JAAITA010000006_1_119

10. alpha-D-Glucose 6-phosphate ketol-isomerase, EC 5.3.1.9
   6-O-phosphonato-alpha-D-glucopyranose <=> 6-O-phosphonato-beta-D-fructofuranose  (cytosol)
   Genes: JAAITA010000004_1_127 or JAAITA010000007_1_26 or JAAITA010000011_1_42

11. D-Ribose 1,5-phosphomutase, EC 5.4.2.7
   Ribose 1-phosphate <=> alpha-D-Ribose 5-phosphate  (cytosol)
   Genes: JAAITA010000001_1_60 or JAAITA010000003_1_31

12. ATP:D-fructose 6-phosphotransferase, EC 2.7.1.1, 2.7.1.2
   ATP + FRUCTOSE => H+ + ADP + 6-O-phosphonato-beta-D-fructofuranose  (cytosol)
   Genes: JAAITA010000006_1_119